Purine synthesis in Escherichia coli str K 12 substr MDS42
Subsystem of AGORA2 Escherichia coli str K 12 substr MDS42, a genome-scale metabolic model of Escherichia coli str K 12 substr MDS42, version 2.01. It holds 13 reactions and 11 genes.

1. adenylsuccinate lyase (ADSL1r), EC 4.3.2.2
   N6-(1,2-Dicarboxyethyl)-AMP <-> AMP + Fumarate  (cytosol)
   Genes: ECMDS42_RS04915

2. adenylosuccinate lyase (ADSL2r), EC 4.3.2.2
   (S)-2-[5-Amino-1-(5-phospho-D-ribosyl)imidazole-4-carboxamido]succinate <-> 5-Amino-1-(5-Phospho-D-ribosyl)imidazole-4-carboxamide + Fumarate  (cytosol)
   Genes: ECMDS42_RS04915

3. Phosphoribosylaminoimidazolecarboxamide Formyltransferase (AICART), EC 2.1.2.3
   10-Formyltetrahydrofolate + 5-Amino-1-(5-Phospho-D-ribosyl)imidazole-4-carboxamide <-> 5-Formamido-1-(5-phospho-D-ribosyl)imidazole-4-carboxamide + 5,6,7,8-Tetrahydrofolate  (cytosol)
   Genes: 1110693.3.3433_12.peg

4. IMP Cyclohydrolase (IMPC), EC 2.1.2.3, 3.5.4.10
   Water + IMP <-> 5-Formamido-1-(5-phospho-D-ribosyl)imidazole-4-carboxamide  (cytosol)
   Genes: 1110693.3.3433_12.peg

5. Glutamine Phosphoribosyldiphosphate Amidotransferase (GLUPRT), EC 2.4.2.14
   L-glutamine + Water + 5-Phospho-alpha-D-ribose 1-diphosphate -> L-glutamate + Diphosphate + 5-Phospho-beta-D-ribosylamine  (cytosol)
   Genes: 1110693.3.1871.peg

6. phosphoribosylglycinamide synthetase (PRAGS), EC 6.3.4.13
   ATP + Glycine + 5-Phospho-beta-D-ribosylamine -> ADP + N1-(5-Phospho-D-ribosyl)glycinamide + proton + hydrogenphosphate  (cytosol)
   Genes: 1110693.3.3432.peg

7. phosphoribosylglycinamide formyltransferase, irreversible (GARFTi), EC 2.1.2.2
   10-Formyltetrahydrofolate + N1-(5-Phospho-D-ribosyl)glycinamide -> N2-Formyl-N1-(5-phospho-D-ribosyl)glycinamide + proton + 5,6,7,8-Tetrahydrofolate  (cytosol)
   Genes: 1110693.3.2030_3.peg

8. Phosphoribosylformylglycinamidine Synthase (PRFGS), EC 6.3.5.3
   ATP + N2-Formyl-N1-(5-phospho-D-ribosyl)glycinamide + L-glutamine + Water -> ADP + 2-(Formamido)-N1-(5-phospho-D-ribosyl)acetamidine + L-glutamate + proton + hydrogenphosphate  (cytosol)
   Genes: 1110693.3.2093_5_6.peg or 1110693.3.2093_5_6.peg

9. phosphoribosylaminoimidazole synthase (PRAIS), EC 6.3.3.1
   ATP + 2-(Formamido)-N1-(5-phospho-D-ribosyl)acetamidine -> ADP + 5-amino-1-(5-phospho-D-ribosyl)imidazole + 2 proton + hydrogenphosphate  (cytosol)
   Genes: 1110693.3.2029_8.peg

10. Phosphoribosylaminoimidazole carboxylase (AIRC4), EC 4.1.1.21
   5-amino-1-(5-phospho-D-ribosyl)imidazole + ATP + Bicarbonate -> 5-amino-1-(5-phospho-D-ribosyl)imidazole-4-carboxylate + ADP + proton + hydrogenphosphate  (cytosol)
   Genes: 1110693.3.416_15.peg

11. phosphoribosylaminoimidazolesuccinocarboxamide synthase (PRASCSi), EC 6.3.2.6
   5-amino-1-(5-phospho-D-ribosyl)imidazole-4-carboxylate + L-aspartate + ATP -> (S)-2-[5-Amino-1-(5-phospho-D-ribosyl)imidazole-4-carboxamido]succinate + ADP + proton + hydrogenphosphate  (cytosol)
   Genes: 1110693.3.2005_10.peg

12. GAR transformylase-T (GART), EC 2.1.2.-
   ATP + Formate + N1-(5-Phospho-D-ribosyl)glycinamide -> ADP + N2-Formyl-N1-(5-phospho-D-ribosyl)glycinamide + proton + hydrogenphosphate  (cytosol)
   Genes: ECMDS42_RS07850

13. Insosine Kinase (INSK), EC 2.7.1.73
   ATP + Inosine -> ADP + proton + IMP  (cytosol)
   Genes: ECMDS42_RS01940